stearate biosynthesis III (fungi) in an organism or community that the file does not name
Subsystem of filtered-Reactions.tbl (DriesClose/Validation-PaRMMoSaHN), a genome-scale metabolic model of an organism or community that the file does not name. It holds 28 reactions and 6 genes.

1. Butyryl-[acyl-carrier protein]:malonyl-CoA C-acyltransferase(decarboxylating, oxoacyl- and enoyl-reducing), EC 1.3.1.9
   H+ + NADH + But-2-enoyl-[acyl-carrier protein] → NAD + Butyryl-ACP  (cytosol)
   Genes: BCPNCO_18245 or BCPNCO_18250
   KEGG R04429; MetaNetX MNXR108883

2. butyryl-[acyl-carrier protein]:malonyl-[acyl-carrier-protein] C-acyltransferase (decarboxylating), EC 2.3.1.179, 2.3.1.41
   H+ + Butyryl-ACP + Malonyl-acyl-carrierprotein- → CO2 + 3-Oxohexanoyl-[acp] + ACP  (cytosol)
   Genes: BCPNCO_10345 or BCPNCO_18235 or BCPNCO_18245 or BCPNCO_18260 or BCPNCO_19560
   KEGG R04952; MetaNetX MNXR109245

3. (3R)-3-Hydroxyhexanoyl-[acyl-carrier-protein]:NADP+ oxidoreductase, EC 2.3.1.86
   NADP + D-3-Hydroxyhexanoyl-[acp] ⇌ H+ + NADPH + 3-Oxohexanoyl-[acp]  (cytosol)
   Genes: BCPNCO_18245
   KEGG R04953; MetaNetX MNXR94952

4. acetyl-CoA:[acyl-carrier-protein] S-acetyltransferase, EC 2.3.1.180
   Acetyl-CoA + ACP ⇌ CoA + Acetyl-ACP  (cytosol)
   Genes: BCPNCO_18245 or BCPNCO_18260
   KEGG R01624; MetaNetX MNXR95376

5. Acyl-[acyl-carrier-protein]:malonyl-[acyl-carrier-protein] C-acyltransferase (decarboxylating), EC 2.3.1.179, 2.3.1.41
   H+ + Malonyl-acyl-carrierprotein- + Acetyl-ACP → CO2 + Acetoacetyl-ACP + ACP  (cytosol)
   Genes: BCPNCO_10345 or BCPNCO_18235 or BCPNCO_18245 or BCPNCO_18260 or BCPNCO_19560
   KEGG R04355; MetaNetX MNXR100912

6. (3R)-3-Hydroxybutanoyl-[acyl-carrier protein]:NADP+ oxidoreductase, EC 2.3.1.86
   NADP + (R)-3-Hydroxybutanoyl-[acyl-carrier protein] ⇌ H+ + NADPH + Acetoacetyl-ACP  (cytosol)
   Genes: BCPNCO_18245
   KEGG R04533; MetaNetX MNXR94951

7. Malonyl-CoA:[acyl-carrier-protein] S-malonyltransferase, EC 2.3.1.39
   Malonyl-CoA + ACP → CoA + Malonyl-acyl-carrierprotein-  (cytosol)
   Genes: BCPNCO_18245
   KEGG R01626; MetaNetX MNXR101421

8. Octanoyl-[acyl-carrier protein]:malonyl-[acyl-carrier-protein] C-acyltransferase (decarboxylating), EC 2.3.1.179, 2.3.1.41
   H+ + Octanoyl-ACP + Malonyl-acyl-carrierprotein- → CO2 + 3-oxodecanoyl-acp + ACP  (cytosol)
   Genes: BCPNCO_10345 or BCPNCO_18235 or BCPNCO_18245 or BCPNCO_18260 or BCPNCO_19560
   KEGG R04960; MetaNetX MNXR109251

9. (3R)-3-Hydroxydecanoyl-[acyl-carrier-protein]:NADP+ oxidoreductase, EC 2.3.1.86
   H+ + NADPH + 3-oxodecanoyl-acp → NADP + (R)-3-Hydroxydecanoyl-[acyl-carrier protein]  (cytosol)
   Genes: BCPNCO_18245
   KEGG R04534; MetaNetX MNXR94941

10. (3R)-3-Hydroxybutanoyl-[acyl-carrier-protein] hydro-lyase, EC 2.3.1.86
   (R)-3-Hydroxydecanoyl-[acyl-carrier protein] ⇌ H2O + (2E)-Decenoyl-[acp]  (cytosol)
   Genes: BCPNCO_18245
   KEGG R04535; MetaNetX MNXR94876

11. Decanoyl-[acyl-carrier protein]:malonyl-CoA C-acyltransferase(decarboxylating, oxoacyl- and enoyl-reducing), EC 1.3.1.9
   H+ + NADH + (2E)-Decenoyl-[acp] → NAD + Decanoyl-ACP  (cytosol)
   Genes: BCPNCO_18245 or BCPNCO_18250
   KEGG R04961; MetaNetX MNXR109252

12. Decanoyl-[acyl-carrier protein]:malonyl-[acyl-carrier-protein] C-acyltransferase (decarboxylating), EC 2.3.1.179, 2.3.1.41
   H+ + Decanoyl-ACP + Malonyl-acyl-carrierprotein- → CO2 + 3-oxododecanoyl-acp + ACP  (cytosol)
   Genes: BCPNCO_10345 or BCPNCO_18235 or BCPNCO_18245 or BCPNCO_18260 or BCPNCO_19560
   KEGG R04963; MetaNetX MNXR109254

13. (3R)-3-Hydroxydodecanoyl-[acyl-carrier-protein]:NADP+ oxidoreductase, EC 2.3.1.86
   NADP + D-3-Hydroxydodecanoyl-[acp] ⇌ H+ + NADPH + 3-oxododecanoyl-acp  (cytosol)
   Genes: BCPNCO_18245
   KEGG R04964; MetaNetX MNXR94942

14. Tetradecanoyl-[acyl-carrier protein]:malonyl-[acyl-carrier-protein] C-acyltransferase (decarboxylating), EC 2.3.1.179, 2.3.1.41
   H+ + Myristoyl-ACP + Malonyl-acyl-carrierprotein- → CO2 + 3-oxohexadecanoyl-acp + ACP  (cytosol)
   Genes: BCPNCO_10345 or BCPNCO_18235 or BCPNCO_18245 or BCPNCO_18260 or BCPNCO_19560
   KEGG R04968; MetaNetX MNXR109257

15. (3R)-3-Hydroxypalmitoyl-[acyl-carrier-protein]:NADP+ oxidoreductase, EC 2.3.1.86
   NADP + R-3-hydroxypalmitoyl-acyl-carrierprotein- ⇌ H+ + NADPH + 3-oxohexadecanoyl-acp  (cytosol)
   Genes: BCPNCO_18245
   KEGG R04543; MetaNetX MNXR94946

16. dodecanoyl-[acyl-carrier-protein]:malonyl-[acyl-carrier-protein] C-acyltransferase (decarboxylating), EC 2.3.1.179, 2.3.1.41
   H+ + Dodecanoyl-ACP + Malonyl-acyl-carrierprotein- → CO2 + 3-oxotetradecanoyl-acp + ACP  (cytosol)
   Genes: BCPNCO_10345 or BCPNCO_18235 or BCPNCO_18245 or BCPNCO_18260 or BCPNCO_19560
   KEGG R04726; MetaNetX MNXR109082

17. (3R)-3-Hydroxytetradecanoyl-[acyl-carrier-protein]:NADP+ oxidoreductase, EC 2.3.1.86
   NADP + HMA ⇌ H+ + NADPH + 3-oxotetradecanoyl-acp  (cytosol)
   Genes: BCPNCO_18245
   KEGG R04566; MetaNetX MNXR94944

18. hexanoyl-[acyl-carrier protein]:malonyl-[acyl-carrier-protein] C-acyltransferase (decarboxylating), EC 2.3.1.179, 2.3.1.41
   H+ + Hexanoyl-ACP + Malonyl-acyl-carrierprotein- → CO2 + 3-oxooctanoyl-acp + ACP  (cytosol)
   Genes: BCPNCO_10345 or BCPNCO_18235 or BCPNCO_18245 or BCPNCO_18260 or BCPNCO_19560
   KEGG R04957; MetaNetX MNXR109248

19. (3R)-3-Hydroxyoctanoyl-[acyl-carrier-protein]:NADP+ oxidoreductase, EC 2.3.1.86
   NADP + (R)-3-Hydroxyoctanoyl-[acyl-carrier protein] ⇌ H+ + NADPH + 3-oxooctanoyl-acp  (cytosol)
   Genes: BCPNCO_18245
   KEGG R04536; MetaNetX MNXR94953

20. Dodecanoyl-[acyl-carrier protein]:malonyl-CoA C-acyltransferase(decarboxylating, oxoacyl- and enoyl-reducing), EC 1.3.1.9
   H+ + NADH + (2E)-Dodecenoyl-[acp] → NAD + Dodecanoyl-ACP  (cytosol)
   Genes: BCPNCO_18245 or BCPNCO_18250
   KEGG R04724; MetaNetX MNXR109080

21. (3R)-3-Hydroxybutanoyl-[acyl-carrier-protein] hydro-lyase, EC 2.3.1.86
   D-3-Hydroxyhexanoyl-[acp] ⇌ H2O + (2E)-Hexenoyl-[acp]  (cytosol)
   Genes: BCPNCO_18245
   KEGG R04954; MetaNetX MNXR94887

22. Hexanoyl-[acyl-carrier protein]:malonyl-CoA C-acyltransferase(decarboxylating, oxoacyl- and enoyl-reducing), EC 1.3.1.9
   H+ + NADH + (2E)-Hexenoyl-[acp] → NAD + Hexanoyl-ACP  (cytosol)
   Genes: BCPNCO_18245 or BCPNCO_18250
   KEGG R04955; MetaNetX MNXR109246

23. (3R)-3-Hydroxypalmitoyl-[acyl-carrier-protein] hydro-lyase, EC 2.3.1.86
   R-3-hydroxypalmitoyl-acyl-carrierprotein- ⇌ H2O + (2E)-Hexadecenoyl-[acp]  (cytosol)
   Genes: BCPNCO_18245
   KEGG R04544; MetaNetX MNXR94881

24. Hexadecanoyl-[acyl-carrier protein]:malonyl-CoA C-acyltransferase(decarboxylating, oxoacyl- and enoyl-reducing), EC 1.3.1.9
   H+ + NADH + (2E)-Hexadecenoyl-[acp] → NAD + hexadecanoyl-acp  (cytosol)
   Genes: BCPNCO_18245 or BCPNCO_18250
   KEGG R04969; MetaNetX MNXR109258

25. (3R)-3-Hydroxybutanoyl-[acyl-carrier-protein] hydro-lyase, EC 2.3.1.86
   (R)-3-Hydroxyoctanoyl-[acyl-carrier protein] → H2O + (2E)-Octenoyl-[acp]  (cytosol)
   Genes: BCPNCO_18245
   KEGG R04537; MetaNetX MNXR94888

26. Octanoyl-[acyl-carrier protein]:malonyl-CoA C-acyltransferase(decarboxylating, oxoacyl- and enoyl-reducing), EC 1.3.1.9
   H+ + NADH + (2E)-Octenoyl-[acp] → NAD + Octanoyl-ACP  (cytosol)
   Genes: BCPNCO_18245 or BCPNCO_18250
   KEGG R04958; MetaNetX MNXR109249

27. (3R)-3-Hydroxypalmitoyl-[acyl-carrier-protein] hydro-lyase, EC 2.3.1.86
   HMA ⇌ H2O + (2E)-Tetradecenoyl-[acp]  (cytosol)
   Genes: BCPNCO_18245
   KEGG R04568; MetaNetX MNXR94879

28. Tetradecanoyl-[acyl-carrier protein]:malonyl-CoA C-acyltransferase(decarboxylating, oxoacyl- and enoyl-reducing), EC 1.3.1.9
   H+ + NADH + (2E)-Tetradecenoyl-[acp] → NAD + Myristoyl-ACP  (cytosol)
   Genes: BCPNCO_18245 or BCPNCO_18250
   KEGG R04966; MetaNetX MNXR109255